AGORA2 Staphylococcus aureus subsp aureus 21193: Valine, leucine, and isoleucine metabolism
Organism: Staphylococcus aureus subsp aureus 21193
33 reactions and 27 genes.

- 2-methylbutanoyl-CoA(4-) + dihydrolipoamide ⇌ S-(2-Methylbutanoyl)-dihydrolipoamide + CoA in the cytosol. (S)-2-methylbutanoyl-CoA:enzyme N6-(dihydrolipoyl)lysine S-(2-methylbutanoyl)transferase (EC 2.3.1.168), encoded by SA21193_RS10785.
- dihydrolipoamide + Isovaleryl-CoA ⇌ S-(2-Methylbutanoyl)-dihydrolipoamide + CoA in the cytosol. 3-methylbutanoyl-CoA:enzyme N6-(dihydrolipoyl)lysine (EC 2.3.1.168), encoded by SA21193_RS10785.
- 2-Methyl-1-hydroxybutyl-TPP + lipoamide ⇌ S-(2-Methylbutanoyl)-dihydrolipoamide + Thiamine diphosphate in the cytosol. LPAMMBT2 (EC 1.2.4.4), encoded by SA21193_RS10790 and SA21193_RS10795.
- 3-methyl-2-oxobutanoate + H+ + Thiamine diphosphate → 2-Methyl-1-hydroxypropyl-TPP + CO2 in the cytosol. Branched-chain alpha-keto acid dehydrogenase, E1 component, beta subunit (EC 1.2.4.4), encoded by SA21193_RS10795 and SA21193_RS10790.
- 2-Methyl-1-hydroxypropyl-TPP + lipoamide ⇌ S-(2-Methylpropanoyl)-dihydrolipoamide + Thiamine diphosphate in the cytosol. LPAMMPT (EC 1.2.4.4), encoded by SA21193_RS10790 and SA21193_RS10795.
- dihydrolipoamide + isobutyryl-CoA(4-) ⇌ S-(2-Methylpropanoyl)-dihydrolipoamide + CoA in the cytosol. 2-methylpropanoyl-coa[c]:enzyme N6-(dihydrolipoyl)lysine (EC 2.3.1.168), encoded by SA21193_RS10785.
- 3-methyl-2-oxopentanoate + H+ + Thiamine diphosphate → 2-Methyl-1-hydroxybutyl-TPP + CO2 in the cytosol. 3 methyl 2 oxopentanoate decarboxylase (EC 1.2.4.4), encoded by SA21193_RS10795 and SA21193_RS10790.
- 4-methyl-2-oxopentanoate + H+ + Thiamine diphosphate → 3-Methyl-1-hydroxybutyl-TPP + CO2 in the cytosol. 4-methyl-2-oxopentanoate decarboxylase (EC 1.2.4.4), encoded by SA21193_RS10795 and SA21193_RS10790.
- 3-Methyl-1-hydroxybutyl-TPP + lipoamide ⇌ S-(3-Methylbutanoyl)-dihydrolipoamide + Thiamine diphosphate in the cytosol. LPAMMBT (EC 1.2.4.4), encoded by SA21193_RS10790 and SA21193_RS10795.
- 2-Oxobutanoate + Hydroxy ethyl Thiamin diphosphate ⇌ (S)-2-Aceto-2-hydroxybutanoate + Thiamine diphosphate in the cytosol. (S)-2-Aceto-2-hydroxybutanoate pyruvate-lyase (carboxylating) (EC 2.2.1.6), encoded by 904726.3.1134_7.peg or 904726.3.1135_6.peg.
- (S)-2-Aceto-2-hydroxybutanoate ⇌ (R)-3-Hydroxy-3-methyl-2-oxopentanoate in the cytosol. (S)-2-Aceto-2-hydroxybutanoate isomerase (EC 1.1.1.86, 5.4.99.3), encoded by SA21193_RS09460.
- (R)-2,3-Dihydroxy-3-methylpentanoate + NADP+ ⇌ (R)-3-Hydroxy-3-methyl-2-oxopentanoate + H+ + NADPH in the cytosol. (R)-2,3-Dihydroxy-3-methylpentanoate:NADP+ oxidoreductase (EC 1.1.1.86), encoded by SA21193_RS09460.
- (S)-2-Aceto-2-hydroxybutanoate + H+ + NADPH ⇌ (R)-2,3-Dihydroxy-3-methylpentanoate + NADP+ in the cytosol. ketol-acid reductoisomerase (2-Acetolactate) (EC 1.1.1.86), encoded by 904726.3.1133.peg.
- (R)-2,3-Dihydroxy-3-methylpentanoate → 3-methyl-2-oxopentanoate + H2O in the cytosol. Dihydroxy-acid dehydratase (2,3-dihydroxy-3-methylpentanoate) (EC 4.2.1.9), encoded by 904726.3.1136.peg.
- 2-Oxoglutarate + L-isoleucine ⇌ 3-methyl-2-oxopentanoate + L-glutamate in the cytosol. Isoleucine Transaminase (EC 2.6.1.42), encoded by 904726.3.1069_18.peg.
- 2-Oxoglutarate + L-leucine ⇌ 4-methyl-2-oxopentanoate + L-glutamate in the cytosol. Leucine Transaminase (EC 2.6.1.42, 2.6.1.6, 2.6.1.67), encoded by 904726.3.1069_18.peg.
- 2-Oxoglutarate + L-valine ⇌ 3-methyl-2-oxobutanoate + L-glutamate in the cytosol. Valine Transaminase (EC 2.6.1.42, 2.6.1.6), encoded by 904726.3.1069_18.peg.
- 3-Carboxy-3-hydroxy-4-methylpentanoate + CoA + H+ ⇌ 3-methyl-2-oxobutanoate + Acetyl-CoA + H2O in the cytosol. 3-methyl-2-oxobutanoate synthase (EC 2.3.3.13, 4.1.3.12), encoded by 904726.3.1132.peg.
- H+ + Pyruvate + Thiamine diphosphate → CO2 + Hydroxy ethyl Thiamin diphosphate in the cytosol. pyruvatethiamin diphosphate acetaldehydetransferase (EC 2.2.1.6), encoded by SA21193_RS08035 or (SA21193_RS09465 and SA21193_RS09470) or SA21193_RS11780 or (SA21193_RS17135 and SA21193_RS17130).
- (S)-2-Acetolactate + Thiamine diphosphate ⇌ Hydroxy ethyl Thiamin diphosphate + Pyruvate in the cytosol. 2-Acetolactate pyruvate-lyase (carboxylating) (EC 2.2.1.6), encoded by 904726.3.1134_7.peg or 904726.3.1135_6.peg.
- S-Acetyldihydrolipoamide + Thiamine diphosphate → Hydroxy ethyl Thiamin diphosphate + lipoamide in the cytosol. Lipoamide synthase (EC 1.2.4.1), encoded by SA21193_RS17135 and SA21193_RS17130.
- 2 2-methylbutanoyl-CoA(4-) + O2 → 2 2-methylcrotonoyl-CoA(4-) + 2 H2O in the cytosol. (S)-2-methylbutanoyl-CoA:oxygen 2,3-oxidoreductase (EC 1.3.8.1), encoded by SA21193_RS08095 or SA21193_RS12150.
- (R)-2,3-Dihydroxy-3-methylbutanoate → 3-methyl-2-oxobutanoate + H2O in the cytosol. dihydroxy-acid dehydratase (2,3-dihydroxy-3-methylbutanoate) (EC 4.2.1.9), encoded by 904726.3.1136.peg.
- 3-hydroxy-2-methylpropanoate + NAD+ → 2-methyl-3-oxopropanoate + H+ + NADH in the cytosol. 3 hydroxyisobutyrate dehydrogenase (EC 1.1.1.31), encoded by SA21193_RS12465 or SA21193_RS07815.
- D-erythro-3-Methylmalate + NAD+ → 2-Oxobutanoate + CO2 + NADH in the cytosol. (2R,3S)-3-methylmalate:NAD+ oxidoreductase, encoded by 904726.3.1131.peg.
- 3-Carboxy-2-hydroxy-4-methylpentanoate + NAD+ ⇌ 3-Carboxy-4-methyl-2-oxopentanoate + H+ + NADH in the cytosol. 3-isopropylmalate dehydrogenase (EC 1.1.1.85), encoded by 904726.3.1131.peg.
- 3-Carboxy-4-methyl-2-oxopentanoate + H+ → 4-methyl-2-oxopentanoate + CO2 in the cytosol. 2-Oxo-4-methyl-3-carboxypentanoate decarboxylation (EC 1.1.1.85), no gene assigned.
- 3-Carboxy-2-hydroxy-4-methylpentanoate ⇌ 2-Isopropylmaleate + H2O in the cytosol. 3-isopropylmalate dehydratase (EC 4.2.1.33), encoded by 904726.3.1128_16.peg or 904726.3.1129_15.peg or 904726.3.1130_15.peg.
- 2-Isopropylmaleate + H2O ⇌ 3-Carboxy-3-hydroxy-4-methylpentanoate in the cytosol. 2-isopropylmalate hydratase (EC 4.2.1.33), encoded by 904726.3.1128_16.peg or 904726.3.1129_15.peg or 904726.3.1130_15.peg.
- (R)-2,3-Dihydroxy-3-methylbutanoate + NADP+ ⇌ (S)-2-Acetolactate + H+ + NADPH in the cytosol. ketol-acid reductoisomerase (2,3-dihydroxy-3-methylbutanoate) (EC 1.1.1.86), encoded by 904726.3.1133.peg.
- (S)-2-Acetolactate ⇌ 2-Oxo-3-hydroxyisovalerate in the cytosol. (S)-2-Acetolactate isomerase (EC 5.4.99.3, 1.1.1.86), encoded by 904726.3.1133.peg.
- (R)-2,3-Dihydroxy-3-methylbutanoate + NADP+ ⇌ 2-Oxo-3-hydroxyisovalerate + H+ + NADPH in the cytosol. ketol-acid reductoisomerase (2,3-dihydroxy-3-methylbutanoate) (EC 1.1.1.86), encoded by 904726.3.1133.peg.
- 2-methylacetoacetyl-CoA(4-) + CoA → Acetyl-CoA + Propanoyl-CoA in the cytosol. 2-Methylacetyl-CoA thiolase (EC 2.3.1.16), encoded by SA21193_RS15205 or SA21193_RS07165 or SA21193_RS07820.

Genes: SA21193_RS09460, SA21193_RS10785, SA21193_RS10795, SA21193_RS10790, 904726.3.1132.peg, 904726.3.1134_7.peg, 904726.3.1135_6.peg, SA21193_RS08035, SA21193_RS09465, SA21193_RS09470, SA21193_RS11780, SA21193_RS17135, SA21193_RS17130, SA21193_RS08095, SA21193_RS12150, 904726.3.1133.peg, 904726.3.1136.peg, SA21193_RS12465, SA21193_RS07815, 904726.3.1069_18.peg, 904726.3.1131.peg, 904726.3.1128_16.peg, 904726.3.1129_15.peg, 904726.3.1130_15.peg, SA21193_RS15205, SA21193_RS07165, SA21193_RS07820